GFM_MEintmetabat283_SEED_model (celawson87/reverseEcology): Folate biosynthesis
Organism: an organism or community that the file does not name
9 reactions and 5 genes.
The model file names no subsystems; reactions are grouped by the subsystem or pathway that their identifiers have in BiGG, VMH, KEGG or MetaCyc, so a group may be only a fragment of its pathway.

reaction | equation | compartment | EC | gene rule | PMID
GTP 7,8-8,9-dihydrolase | H2O + GTP → Formamidopyrimidine nucleoside triphosphate | cytosol_0 | 3.5.4.16 | kb|g.236091.CDS.33 | -
Formamidopyrimidine nucleoside triphosphate 7,8-8,9-dihydrolase | H2O + Formamidopyrimidine nucleoside triphosphate ⇌ H+ + 2,5-Diaminopyrimidine nucleoside triphosphate + Formate | cytosol_0 | 3.5.4.16 | kb|g.236091.CDS.33 | -
GTP 7,8-8,9-dihydrolase | 2,5-Diaminopyrimidine nucleoside triphosphate ⇌ 2,5-Diamino-6-(5'-triphosphoryl-3',4'-trihydroxy-2'-oxopentyl)- amino-4-oxopyrimidine | cytosol_0 | 6.-.-.- | kb|g.236091.CDS.33 | -
2-Amino-4-hydroxy-6-(erythro-1,2,3-trihydroxypropyl) | 2,5-Diamino-6-(5'-triphosphoryl-3',4'-trihydroxy-2'-oxopentyl)- amino-4-oxopyrimidine → H2O + 7,8-Dihydroneopterin 3'-triphosphate | cytosol_0 | 3.5.4.16 | kb|g.236091.CDS.33 | -
2-Amino-4-hydroxy-6-(D-erythro-1,2,3-trihydroxypropyl)-7,8- | Dihydroneopterin ⇌ 6-hydroxymethyl dihydropterin + Glycolaldehyde | cytosol_0 | 4.1.2.25 | kb|g.236091.CDS.35 | -
2-Amino-4-hydroxy-6-hydroxymethyl-7,8-dihydropteridine:4- | 6-hydroxymethyl dihydropterin + ABEE ⇌ Dihydropteroate + H2O | cytosol_0 | 2.5.1.15 | kb|g.236091.CDS.34 | -
ATP:2-amino-4-hydroxy-6-hydroxymethyl-7,8-dihydropteridine | 6-hydroxymethyl dihydropterin + ATP ⇌ AMP + 2-Amino-4-hydroxy-6-hydroxymethyl-7-8-dihydropteridinediphosphate | cytosol_0 | 2.7.6.3 | kb|g.236091.CDS.36 | -
2-Amino-4-hydroxy-6-hydroxymethyl-7,8-dihydropteridine- | 2-Amino-4-hydroxy-6-hydroxymethyl-7-8-dihydropteridinediphosphate + ABEE → Dihydropteroate + PPi | cytosol_0 | 2.5.1.15 | kb|g.236091.CDS.34 | -
chorismate:L-glutamine aminotransferase | L-Glutamine + Chorismate ⇌ ADC + L-Glutamate | cytosol_0 | 2.6.1.85 | kb|g.236091.CDS.510 | -

Genes: kb|g.236091.CDS.33, kb|g.236091.CDS.34, kb|g.236091.CDS.35, kb|g.236091.CDS.36, kb|g.236091.CDS.510